A KEGG organism pathway
Organism: Escherichia coli O157:H7 Sakai (EHEC) (Prokaryotes > Bacteria > Enterobacteria > Escherichia)
Genes are placed on KEGG's reference pathway by orthology. The organism may not use every step.

[Reaction sequence 1]
1) D-Fructose 6-phosphate <=> D-Mannose 6-phosphate. D-Mannose 6-phosphate <=> D-Fructose 6-phosphate (R00772, EC 5.3.1.8). Catalysed by mannose-6-phosphate isomerase: manA (ECs_2319).
2) D-Mannose 6-phosphate <=> D-Mannose 1-phosphate (R01818, EC 5.4.2.8). Catalysed by phosphomannomutase: cpsG (ECs_2835), cpsG (ECs_2853).
3) D-Mannose 1-phosphate => GDP-mannose. GTP + D-Mannose 1-phosphate <=> Diphosphate + GDP-mannose (R00885, EC 2.7.7.13). Catalysed by mannose-1-phosphate guanylyltransferase: cpsB (ECs_2836), cpsB (ECs_2854).

[Reaction sequence 2]
1) GDP-mannose => GDP-4-dehydro-6-deoxy-D-mannose. GDP-mannose <=> GDP-4-dehydro-6-deoxy-D-mannose + H2O (R00888, EC 4.2.1.47). Catalysed by GDPmannose 4,6-dehydratase: gmd (ECs_2839), gmd (ECs_2858).
2) GDP-4-dehydro-6-deoxy-D-mannose => GDP-L-fucose. GDP-L-fucose + NADP+ <=> GDP-4-dehydro-6-deoxy-D-mannose + NADPH + H+ (R05692, EC 1.1.1.271). Catalysed by GDP-L-fucose synthase: wcaG (ECs_2838), wcaG (ECs_2857).

[Further reactions]
D-Fructose => D-Fructose 6-phosphate. ATP + D-Fructose <=> ADP + D-Fructose 6-phosphate (R00760, EC 2.7.1.4). Catalysed by fructokinase: mak (ECs_0445), ECs_3242.
D-Fructose 6-phosphate => D-Fructose 1,6-bisphosphate. ATP + D-Fructose 6-phosphate <=> ADP + D-Fructose 1,6-bisphosphate (R00756, EC 2.7.1.11). Catalysed by 6-phosphofructokinase 1: pfkA (ECs_4841); 6-phosphofructokinase 2: pfkB (ECs_2429).
D-Fructose 1,6-bisphosphate => D-Fructose 6-phosphate. D-Fructose 1,6-bisphosphate + H2O <=> D-Fructose 6-phosphate + Orthophosphate (R00762, EC 3.1.3.11). Catalysed by fructose-1,6-bisphosphatase II: yggF (ECs_3806), glpX (ECs_4850); fructose-1,6-bisphosphatase I: fbp (ECs_5209).
D-Fructose 1,6-bisphosphate <=> D-Glyceraldehyde 3-phosphate. D-Fructose 1,6-bisphosphate <=> Glycerone phosphate + D-Glyceraldehyde 3-phosphate (R01068, EC 4.1.2.13). Catalysed by fructose-bisphosphate aldolase, class II: fbaA (ECs_3796), ECs_5069; fructose-bisphosphate aldolase, class I: fbaB (ECs_2900).
D-Glyceraldehyde 3-phosphate <=> Glycerone phosphate (R01015, EC 5.3.1.1). Catalysed by triosephosphate isomerase (TIM): tpiA (ECs_4844).
D-Fructose 1-phosphate <=> Glycerone phosphate + D-Glyceraldehyde (R02568, EC 4.1.2.13). Catalysed by fructose-bisphosphate aldolase, class II: fbaA, ECs_5069; fructose-bisphosphate aldolase, class I: fbaB.
D-Fructose 1-phosphate => D-Fructose 1,6-bisphosphate. ATP + D-Fructose 1-phosphate <=> ADP + D-Fructose 1,6-bisphosphate (R13203, EC 2.7.1.56). Catalysed by 1-phosphofructokinase: fruK (ECs_3060).
D-Fructose => D-Fructose 1-phosphate. Protein N(pi)-phospho-L-histidine + D-Fructose <=> Protein histidine + D-Fructose 1-phosphate (R03232, EC 2.7.1.202). Catalysed by fructose PTS system EIIBC or EIIC component: fruA (ECs_3059).
D-Mannose => D-Mannose 6-phosphate. Protein N(pi)-phospho-L-histidine + D-Mannose <=> Protein histidine + D-Mannose 6-phosphate (R02630, EC 2.7.1.191). Catalysed by mannose PTS system EIIAB component: manX (ECs_2527); mannose PTS system EIIC component: manY (ECs_2528); mannose PTS system EIID component: manZ (ECs_2529).
2-(alpha-D-Mannosyl)-3-phosphoglycerate => 2-O-(alpha-D-Mannosyl)-D-glycerate. 2-(alpha-D-Mannosyl)-3-phosphoglycerate + H2O <=> 2-O-(alpha-D-Mannosyl)-D-glycerate + Orthophosphate (R05790, EC 3.1.3.70). Catalysed by mannosyl-3-phosphoglycerate phosphatase: yedP (ECs_2693).
L-Rhamnose <=> L-Rhamnulose (R02437, EC 5.3.1.14). Catalysed by L-rhamnose isomerase: rhaA (ECs_4830).
L-Rhamnulose => L-Rhamnulose 1-phosphate. ATP + L-Rhamnulose <=> ADP + L-Rhamnulose 1-phosphate (R03014, EC 2.7.1.5). Catalysed by rhamnulokinase: rhaB (ECs_4831).
L-Rhamnulose 1-phosphate => (S)-Lactaldehyde + Glycerone phosphate. L-Rhamnulose 1-phosphate <=> Glycerone phosphate + (S)-Lactaldehyde (R02263, EC 4.1.2.19). Catalysed by rhamnulose-1-phosphate aldolase: rhaD (ECs_4829).
L-Rhamnonate => 2-Dehydro-3-deoxy-L-rhamnonate. L-Rhamnonate <=> 2-Dehydro-3-deoxy-L-rhamnonate + H2O (R03774, EC 4.2.1.90). Catalysed by L-rhamnonate dehydratase: rhmD (ECs_3135).
2-Dehydro-3-deoxy-L-rhamnonate => (S)-Lactaldehyde. 2-Dehydro-3-deoxy-L-rhamnonate <=> (S)-Lactaldehyde + Pyruvate (R02261, EC 4.1.2.53). Catalysed by 2-dehydro-3-deoxy-L-rhamnonate aldolase: rhmA (ECs_3130).
D-Sorbitol <=> D-Fructose. D-Sorbitol + NAD+ <=> D-Fructose + NADH + H+ (R00875, EC 1.1.1.14). Catalysed by L-iditol 2-dehydrogenase: ydjJ (ECs_2483).
alpha-D-Glucose <=> D-Fructose (R00878, EC 5.3.1.5). Catalysed by xylose isomerase: xylA (ECs_4448).
D-Sorbitol => Sorbitol 6-phosphate. Protein N(pi)-phospho-L-histidine + D-Sorbitol <=> Protein histidine + Sorbitol 6-phosphate (R05820, EC 2.7.1.198). Catalysed by glucitol/sorbitol PTS system EIIA component: srlB (ECs_3560).
Sorbitol 6-phosphate <=> Sorbose 1-phosphate. Sorbitol 6-phosphate + NADP+ <=> Sorbose 1-phosphate + NADPH + H+ (R03234, EC 1.1.1.-). Catalysed by L-sorbose 1-phosphate reductase: yggP (ECs_3807), sorE (ECs_4941).
Sorbitol 6-phosphate <=> D-Fructose 6-phosphate. Sorbitol 6-phosphate + NAD+ <=> D-Fructose 6-phosphate + NADH + H+ (R07133, EC 1.1.1.140). Catalysed by sorbitol-6-phosphate 2-dehydrogenase: srlD (ECs_3561), sorD (ECs_5003).
L-Fucose <=> L-Fuculose (R03163, EC 5.3.1.25, 5.3.1.3). Catalysed by L-fucose/D-arabinose isomerase: fucI (ECs_3662).
L-Fuculose => L-Fuculose 1-phosphate. ATP + L-Fuculose <=> ADP + L-Fuculose 1-phosphate (R03241, EC 2.7.1.51). Catalysed by L-fuculokinase: fucK_1 (ECs_3663).
L-Fuculose 1-phosphate => (S)-Lactaldehyde + Glycerone phosphate. L-Fuculose 1-phosphate <=> Glycerone phosphate + (S)-Lactaldehyde (R02262, EC 4.1.2.17). Catalysed by L-fuculose-phosphate aldolase: fucA (ECs_3660).
L-Sorbose => Sorbose 1-phosphate. Protein N(pi)-phospho-L-histidine + L-Sorbose <=> Protein histidine + Sorbose 1-phosphate (R04076, EC 2.7.1.206). Catalysed by sorbose PTS system EIIA component: sorF (ECs_5002); sorbose PTS system EIIB component: sorB (ECs_5001); sorbose PTS system EIIC component: sorA (ECs_5000).
alpha-L-Fucopyranose <=> beta-L-Fucopyranose (R10764, EC 5.1.3.29). Catalysed by L-fucose mutarotase: fucU (ECs_3664).
D-Mannitol 1-phosphate <=> D-Fructose 6-phosphate. D-Mannitol 1-phosphate + NAD+ <=> D-Fructose 6-phosphate + NADH + H+ (R00758, EC 1.1.1.17). Catalysed by mannitol-1-phosphate 5-dehydrogenase: mtlD (ECs_4476).
D-Mannitol 1-phosphate <=> Mannitol. D-Mannitol 1-phosphate + H2O <=> Mannitol + Orthophosphate (R02167, EC 3.1.3.22). Catalysed by mannitol-1-/sugar-/sorbitol-6-phosphatase: yfbT (ECs_3177); mannitol-1-/sugar-/sorbitol-6-/2-deoxyglucose-6-phosphatase: yniC (ECs_2433).
Mannitol => D-Mannitol 1-phosphate. Protein N(pi)-phospho-L-histidine + Mannitol <=> Protein histidine + D-Mannitol 1-phosphate (R02704, EC 2.7.1.197). Catalysed by mannitol PTS system EIIA component: cmtB (ECs_3809); mannitol PTS system EIICBA or EIICB component: cmtA (ECs_3808), mtlA (ECs_4475).

Name of this pathway: Fructose and mannose metabolism - Escherichia coli O157:H7 Sakai (EHEC)
KEGG pathway ecs00051
Class: Metabolism > Carbohydrate metabolism

[Modules complete in this genome]
GDP-L-Fuc biosynthesis, GDP-Man => GDP-L-Fuc (M01016)
GDP-Man biosynthesis, Fru-6P => GDP-Man (M01000)
